A KEGG organism pathway
Organism: Mycoplasma haemofelis Ohio2 (Prokaryotes > Bacteria > Mycoplasmatota > Mycoplasma)
Projected from a reference pathway through KEGG orthologs, so not all of it need apply to this organism.
Only part of this genome's gene assignments is listed here.

[Genes]
- MHF_0027: phosphate transport system substrate-binding protein [K02040]
- dnaA (MHF_0001): dnaA chromosomal replication initiation protein [K02313]

Name of this pathway: Two-component system - Mycoplasma haemofelis Ohio2
KEGG pathway mhf02020
Class: Environmental Information Processing > Signal transduction
